One subsystem of Path2Models BMID000000142100, a genome-scale metabolic model of Chlamydia psittaci C19/98: 2 reactions and 3 genes.
The model assigns no subsystems; reactions are grouped by the KEGG pathway of their KEGG reaction, so a group may be only a fragment of its pathway. Arrows are two-way because the pipeline did not curate directions.

- 2 H(+) + 2-oxoadipate(2-) + Enzyme N6-(lipoyl)lysine ⇌ CO(2) + [Dihydrolipoyllysine-residue succinyltransferase] S-glutaryldihydrolipoyllysine in the intracellular. 2-Oxoadipate:lipoamde 2-oxidoreductase(decarboxylating and acceptor-succinylating) (EC 1.2.4.2), encoded by CPS0C_0464.
- dihydrolipoylprotein + glutaryl-CoA(5-) ⇌ CoA + [Dihydrolipoyllysine-residue succinyltransferase] S-glutaryldihydrolipoyllysine in the intracellular. Glutaryl-CoA:dihydrolipoamide S-succinyltransferase (EC 2.3.1.61), encoded by CPS0C_0248 or CPS0C_0465.

Genes: CPS0C_0464, CPS0C_0248, CPS0C_0465

Subsystem: Lysine degradation